AGORA2 Lactobacillus gasseri CECT 5714: Glycerophospholipid metabolism (part 1 of 2)
Organism: Lactobacillus gasseri CECT 5714
152 reactions and 36 genes.
Reactions are grouped by the subsystem they have in other AGORA2 strains.

- 14-methyl-hexa-decanoyl-ACP + Coenzyme A <=> acyl carrier protein + fa12coa,Anteiso-C17:0 CoA Anteisoheptadecanoyl-CoA in the cytoplasm. 14-methyl-hexa-decanoyl-ACP[acyl-carrier-protein] transferase (EC 2.3.1.180), no gene assigned.
- 2-methylbutanoyl-CoA(4-) + acyl carrier protein <=> 2-methylbutanoyl-ACP,2-methylbutyryl-ACP + Coenzyme A in the cytoplasm. 2-methylbutanoyl-CoA[acyl-carrier-protein] transferase (EC 2.3.1.180), no gene assigned.
- 15-methyl-hexa-decanoyl-ACP + Coenzyme A <=> acyl carrier protein + fa11coa, Iso-C17:0 CoA Isoheptadecanoyl-CoA in the cytoplasm. 15-methyl-hexa-decanoyl-ACP[acyl-carrier-protein] transferase (EC 2.3.1.180), no gene assigned.
- acyl carrier protein + Isovaleryl-CoA <=> 3-methylbutanoyl-ACP,isovaleryl-ACP + Coenzyme A in the cytoplasm. 3-methylbutanoyl-CoA[acyl-carrier-protein] transferase (EC 2.3.1.180), no gene assigned.
- acyl carrier protein + Malonyl-CoA => Coenzyme A + Malonyl-[acyl-carrier protein] in the cytoplasm. Malonyl CoAacyl carrier protein S malonyltransferase, no gene assigned.
- 1-isoheptadecanoyl-sn-glycerol 3-phosphate (15-methyl-hexadecanoyl, iso-C17) + fa11coa, Iso-C17:0 CoA Isoheptadecanoyl-CoA => Coenzyme A + 1,2-diisoheptadecanoyl-sn-glycerol 3-phosphate (15-methyl-hexadecanoyl, iso-C17) in the cytoplasm. isoheptadecanoyl-1-acylglycerol-3-phosphate O-acyltransferase (EC 2.3.1.51), encoded by WP_003647492.1 or A131_RS01840.
- CTP + proton + 1,2-diisoheptadecanoyl-sn-glycerol 3-phosphate (15-methyl-hexadecanoyl, iso-C17) => CDP-1,2-diisoheptadecanoylglycerol (15-methyl-hexadecanoyl, iso-C17) + Diphosphate in the cytoplasm. isoheptadecanoyl-phosphatidate cytidylyltransferase (EC 2.7.7.41), encoded by WP_003647485.1 or A131_RS01805.
- CDP-1,2-diisoheptadecanoylglycerol (15-methyl-hexadecanoyl, iso-C17) + Glycerol 3-phosphate => CMP + proton + Phosphatidylglycerophosphate (15-methyl-hexadecanoyl, iso-C17) in the cytoplasm. isoheptadecanoyl-CDPdiacylglycerolsn-glycerol-3-phosphate 3-phosphatidyltransferase (EC 2.7.8.5), encoded by A131_RS04300 or WP_003646983.1.
- Water + Phosphatidylglycerophosphate (15-methyl-hexadecanoyl, iso-C17) => Phosphatidylglycerol (15-methyl-hexadecanoyl, iso-C17) + hydrogenphosphate in the cytoplasm. isoheptadecanoyl-Phosphatidylglycerophosphate phosphohydrolase (EC 3.1.3.27), no gene assigned.
- 2 Phosphatidylglycerol (15-methyl-hexadecanoyl, iso-C17) <=> cardiolipin (15-methyl-hexadecanoyl, iso-C17) + Glycerol in the cytoplasm. isoheptadecanoyl-cardiolipin synthase (EC 2.7.8.-), encoded by A131_RS01690 or A131_RS06925.
- 2 Phosphatidylglycerol (ditetradecanoyl, n-C14:0) <=> cardiolipin (tetratetradecanoyl, n-C14:0) + Glycerol in the cytoplasm. myristoyl-cardiolipin synthase (EC 2.7.8.-), encoded by A131_RS01690 or A131_RS06925.
- 2 Phosphatidylglycerol (dihexadecanoyl, n-C16:0) <=> cardiolipin (tetrahexadecanoyl, n-C16:0) + Glycerol in the cytoplasm. palmitoyl-cardiolipin synthase (EC 2.7.8.-), encoded by A131_RS01690 or A131_RS06925.
- 2 Phosphatidylglycerol (dioctadecanoyl, n-C18:0) <=> cardiolipin (tetraoctadecanoyl, n-C18:0) + Glycerol in the cytoplasm. stearoyl-cardiolipin synthase (EC 2.7.8.-), encoded by A131_RS01690 or A131_RS06925.
- 2 Phosphatidylglycerol (12-methyl-tetradecanoyl, anteiso-C15) <=> cardiolipin (12-methyl-tetradecanoyl, anteiso-C15) + Glycerol in the cytoplasm. anteisopentadecanoyl-cardiolipin synthase (EC 2.7.8.-), encoded by A131_RS06925 or A131_RS01690.
- 2 Phosphatidylglycerol (14-methyl-hexadecanoyl, anteiso-C17) <=> cardiolipin (14-methyl-hexadecanoyl, anteiso-C17) + Glycerol in the cytoplasm. anteisoheptadecanoyl-cardiolipin synthase (EC 2.7.8.-), encoded by A131_RS06925 or A131_RS01690.
- 2 Phosphatidylglycerol (12-methyltridecanoyl, iso-C14) <=> cardiolipin (12-methyl-tridecanoyl, iso-C14) + Glycerol in the cytoplasm. isotetradecanoyl-cardiolipin synthase (EC 2.7.8.-), encoded by A131_RS01690 or A131_RS06925.
- 2 Phosphatidylglycerol (13-methyltetradecanoyl, iso-C15) <=> cardiolipin (13-methyl-tetradecanoyl, iso-C15) + Glycerol in the cytoplasm. isopentadecanoyl-cardiolipin synthase (EC 2.7.8.-), encoded by A131_RS06925 or A131_RS01690.
- 2 Phosphatidylglycerol (14-methylpentadecanoyl, iso-C16) <=> cardiolipin (14-methyl-pentadecanoyl, iso-C16) + Glycerol in the cytoplasm. isohexadecanoyl-cardiolipin synthase (EC 2.7.8.-), encoded by A131_RS06925 or A131_RS01690.
- CDP-1,2-diisoheptadecanoylglycerol (15-methyl-hexadecanoyl, iso-C17) + L-serine => CMP + proton + Phosphatidylserine (15-methyl-hexadecanoyl, iso-C17) in the cytoplasm. isoheptadecanoyl-CDPdiacylglycerol-serine O-phosphatidyltransferase (EC 2.7.8.8), no gene assigned.
- proton + Phosphatidylserine (15-methyl-hexadecanoyl, iso-C17) => Carbon dioxide + Phosphatidylethanolamine (15-methyl-hexadecanoyl, iso-C17) in the cytoplasm. isoheptadecanoyl-phosphatidylserine decarboxylase (EC 4.1.1.65), no gene assigned.
- Glycerol 3-phosphate + fa11coa, Iso-C17:0 CoA Isoheptadecanoyl-CoA => 1-isoheptadecanoyl-sn-glycerol 3-phosphate (15-methyl-hexadecanoyl, iso-C17) + Coenzyme A in the cytoplasm. isoheptadecanoyl-glycerol-3-phosphate O-acyltransferase (EC 2.3.1.15), encoded by A131_RS00870 and A131_RS01975.
- 1-anteisoheptadecanoyl-sn-glycerol 3-phosphate (14-methyl-hexadecanoyl, anteiso-C17) + fa12coa,Anteiso-C17:0 CoA Anteisoheptadecanoyl-CoA => Coenzyme A + 1,2-dianteisoheptadecanoyl-sn-glycerol 3-phosphate (14-methyl-hexadecanoyl, anteiso-C17) in the cytoplasm. anteisoheptadecanoyl-1-acylglycerol-3-phosphate O-acyltransferase (EC 2.3.1.51), encoded by A131_RS01840 or WP_003647492.1.
- CTP + proton + 1,2-dianteisoheptadecanoyl-sn-glycerol 3-phosphate (14-methyl-hexadecanoyl, anteiso-C17) => CDP-1,2-dianteisoheptadecanoylglycerol (14-methyl-hexadecanoyl, anteiso-C17) + Diphosphate in the cytoplasm. anteisoheptadecanoyl-phosphatidate cytidylyltransferase (EC 2.7.7.41), encoded by WP_003647485.1 or A131_RS01805.
- CDP-1,2-dianteisoheptadecanoylglycerol (14-methyl-hexadecanoyl, anteiso-C17) + Glycerol 3-phosphate => CMP + proton + Phosphatidylglycerophosphate (14-methyl-hexadecanoyl, anteiso-C17) in the cytoplasm. anteisoheptadecanoyl-CDPdiacylglycerolsn-glycerol-3-phosphate 3-phosphatidyltransferase (EC 2.7.8.5), encoded by WP_003646983.1 or A131_RS04300.
- Water + Phosphatidylglycerophosphate (14-methyl-hexadecanoyl, anteiso-C17) => Phosphatidylglycerol (14-methyl-hexadecanoyl, anteiso-C17) + hydrogenphosphate in the cytoplasm. anteisoheptadecanoyl-Phosphatidylglycerophosphate phosphohydrolase (EC 3.1.3.27), no gene assigned.
- CDP-1,2-dianteisoheptadecanoylglycerol (14-methyl-hexadecanoyl, anteiso-C17) + L-serine => CMP + proton + Phosphatidylserine (14-methyl-hexadecanoyl, anteiso-C17) in the cytoplasm. anteisoheptadecanoyl-CDPdiacylglycerol-serine O-phosphatidyltransferase (EC 2.7.8.8), no gene assigned.
- proton + Phosphatidylserine (14-methyl-hexadecanoyl, anteiso-C17) => Carbon dioxide + Phosphatidylethanolamine (14-methyl-hexadecanoyl, anteiso-C17) in the cytoplasm. anteisoheptadecanoyl-phosphatidylserine decarboxylase (EC 4.1.1.65), no gene assigned.
- fa12coa,Anteiso-C17:0 CoA Anteisoheptadecanoyl-CoA + Glycerol 3-phosphate => 1-anteisoheptadecanoyl-sn-glycerol 3-phosphate (14-methyl-hexadecanoyl, anteiso-C17) + Coenzyme A in the cytoplasm. anteisoheptadecanoyl-glycerol-3-phosphate O-acyltransferase (EC 2.3.1.15), encoded by A131_RS00870 and A131_RS01975.
- CTP + D-Fructose 6-phosphate <=> CDP + D-Fructose 1,6-bisphosphate + proton in the cytoplasm. CTP:D-fructose-6-phosphate 1-phosphotransferase, encoded by A131_RS05785 or A131_RS05790.
- 1,2-Diacyl-sn-glycerol (didodecanoyl, n-C12:0) + ATP => ADP + proton + 1,2-didodecanoyl-sn-glycerol 3-phosphate in the cytoplasm. diacylglycerol kinase (n-C12:0) (EC 2.7.1.107), encoded by WP_003646854.1 or WP_003647463.1.
- CTP + proton + 1,2-didodecanoyl-sn-glycerol 3-phosphate => CDP-1,2-didodecanoylglycerol + Diphosphate in the cytoplasm. CDP-diacylglycerol synthetase (n-C12:0) (EC 2.7.7.41), encoded by WP_003647485.1 or A131_RS01805.
- CDP-1,2-didodecanoylglycerol + Glycerol 3-phosphate => CMP + proton + Phosphatidylglycerophosphate (didodecanoyl, n-C12:0) in the cytoplasm. Phosphatidylglycerol synthase (n-C12:0) (EC 2.7.8.5), encoded by A131_RS04300 or WP_003646983.1.
- 1,2-Diacyl-sn-glycerol (ditetradecanoyl, n-C14:0) + ATP => ADP + proton + 1,2-ditetradecanoyl-sn-glycerol 3-phosphate in the cytoplasm. diacylglycerol kinase (n-C14:0) (EC 2.7.1.107), encoded by WP_003646854.1 or WP_003647463.1.
- CTP + proton + 1,2-ditetradecanoyl-sn-glycerol 3-phosphate => CDP-1,2-ditetradecanoylglycerol + Diphosphate in the cytoplasm. CDP-diacylglycerol synthetase (n-C14:0) (EC 2.7.7.41), encoded by WP_003647485.1 or A131_RS01805.
- CDP-1,2-ditetradecanoylglycerol + Glycerol 3-phosphate => CMP + proton + Phosphatidylglycerophosphate (ditetradecanoyl, n-C14:0) in the cytoplasm. Phosphatidylglycerol synthase (n-C14:0) (EC 2.7.8.5), encoded by WP_003646983.1 or A131_RS04300.
- 1,2-Diacyl-sn-glycerol (ditetradec-7-enoyl, n-C14:1) + ATP => ADP + proton + 1,2-ditetradec-7-enoyl-sn-glycerol 3-phosphate in the cytoplasm. diacylglycerol kinase (n-C14:1) (EC 2.7.1.107), encoded by WP_003647463.1 or WP_003646854.1.
- CTP + proton + 1,2-ditetradec-7-enoyl-sn-glycerol 3-phosphate => CDP-1,2-ditetradec-7-enoylglycerol + Diphosphate in the cytoplasm. CDP-diacylglycerol synthetase (n-C14:1) (EC 2.7.7.41), encoded by WP_003647485.1 or A131_RS01805.
- CDP-1,2-ditetradec-7-enoylglycerol + Glycerol 3-phosphate => CMP + proton + Phosphatidylglycerophosphate (ditetradec-7-enoyl, n-C14:1) in the cytoplasm. Phosphatidylglycerol synthase (n-C14:1) (EC 2.7.8.5), encoded by WP_003646983.1 or A131_RS04300.
- 1,2-Diacyl-sn-glycerol (dihexadecanoyl, n-C16:0) + ATP => ADP + proton + 1,2-dihexadecanoyl-sn-glycerol 3-phosphate in the cytoplasm. diacylglycerol kinase (n-C16:0) (EC 2.7.1.107), encoded by WP_003647463.1 or WP_003646854.1.
- CTP + proton + 1,2-dihexadecanoyl-sn-glycerol 3-phosphate => CDP-1,2-dihexadecanoylglycerol + Diphosphate in the cytoplasm. CDP-diacylglycerol synthetase (n-C16:0) (EC 2.7.7.41), encoded by A131_RS01805 or WP_003647485.1.
- CDP-1,2-dihexadecanoylglycerol + Glycerol 3-phosphate => CMP + proton + Phosphatidylglycerophosphate (dihexadecanoyl, n-C16:0) in the cytoplasm. Phosphatidylglycerol synthase (n-C16:0) (EC 2.7.8.5), encoded by WP_003646983.1 or A131_RS04300.
- 1,2-Diacyl-sn-glycerol (dihexadec-9-enoyl, n-C16:1) + ATP => ADP + proton + 1,2-dihexadec-9-enoyl-sn-glycerol 3-phosphate in the cytoplasm. diacylglycerol kinase (n-C16:1) (EC 2.7.1.107), encoded by WP_003647463.1 or WP_003646854.1.
- CTP + proton + 1,2-dihexadec-9-enoyl-sn-glycerol 3-phosphate => CDP-1,2-dihexadec-9-enoylglycerol + Diphosphate in the cytoplasm. CDP-diacylglycerol synthetase (n-C16:1) (EC 2.7.7.41), encoded by WP_003647485.1 or A131_RS01805.
- CDP-1,2-dihexadec-9-enoylglycerol + Glycerol 3-phosphate => CMP + proton + Phosphatidylglycerophosphate (dihexadec-9-enoyl, n-C16:1) in the cytoplasm. Phosphatidylglycerol synthase (n-C16:1) (EC 2.7.8.5), encoded by A131_RS04300 or WP_003646983.1.
- 1,2-Diacyl-sn-glycerol (dioctadecanoyl, n-C18:0) + ATP => ADP + proton + 1,2-dioctadecanoyl-sn-glycerol 3-phosphate in the cytoplasm. diacylglycerol kinase (n-C18:0) (EC 2.7.1.107), encoded by WP_003646854.1 or WP_003647463.1.
- CTP + proton + 1,2-dioctadecanoyl-sn-glycerol 3-phosphate => CDP-1,2-dioctadecanoylglycerol + Diphosphate in the cytoplasm. CDP-diacylglycerol synthetase (n-C18:0) (EC 2.7.7.41), encoded by WP_003647485.1 or A131_RS01805.
- CDP-1,2-dioctadecanoylglycerol + Glycerol 3-phosphate => CMP + proton + Phosphatidylglycerophosphate (dioctadecanoyl, n-C18:0) in the cytoplasm. Phosphatidylglycerol synthase (n-C18:0) (EC 2.7.8.5), encoded by A131_RS04300 or WP_003646983.1.
- Water + Phosphatidylglycerophosphate (dioctadecanoyl, n-C18:0) => Phosphatidylglycerol (dioctadecanoyl, n-C18:0) + hydrogenphosphate in the cytoplasm. phosphatidylglycerol phosphate phosphatase (n-C18:0) (EC 3.1.3.27), no gene assigned.
- CDP-1,2-dioctadecanoylglycerol + L-serine => CMP + proton + phosphatidylserine (dioctadecanoyl, n-C18:0) in the cytoplasm. Phosphatidylserine syntase (n-C18:0) (EC 2.7.8.8), no gene assigned.
- proton + phosphatidylserine (dioctadecanoyl, n-C18:0) => Carbon dioxide + phosphatidylethanolamine (dioctadecanoyl, n-C18:0) in the cytoplasm. Phosphatidylserine decarboxylase (n-C18:0) (EC 4.1.1.65), no gene assigned.
- 1,2-Diacyl-sn-glycerol (dioctadec-11-enoyl, n-C18:1) + ATP => ADP + proton + 1,2-dioctadec-11-enoyl-sn-glycerol 3-phosphate in the cytoplasm. diacylglycerol kinase (n-C18:1) (EC 2.7.1.107), encoded by WP_003647463.1 or WP_003646854.1.
- CTP + proton + 1,2-dioctadec-11-enoyl-sn-glycerol 3-phosphate => CDP-1,2-dioctadec-11-enoylglycerol + Diphosphate in the cytoplasm. CDP-diacylglycerol synthetase (n-C18:1) (EC 2.7.7.41), encoded by A131_RS01805 or WP_003647485.1.
- CDP-1,2-dioctadec-11-enoylglycerol + Glycerol 3-phosphate => CMP + proton + Phosphatidylglycerophosphate (dioctadec-11-enoyl, n-C18:1) in the cytoplasm. Phosphatidylglycerol synthase (n-C18:1) (EC 2.7.8.5), encoded by WP_003646983.1 or A131_RS04300.
- (2-Aminoethyl)phosphonate + CTP + proton => CMP-2-aminoethylphosphonate + Diphosphate in the cytoplasm. Ethanolamine-Phosphate Cytidylyltransferase (EC 2.7.7.14), encoded by A131_RS04620.
- Glycerol 1,2-cyclic phosphate + Water <=> DL-Glyceryl 1-phosphate in the cytoplasm. Glycerol 1,2-cyclic phosphate 2-glycerophosphohydrolase, encoded by WP_035423145.1.
- sn-Glycero-3-phosphocholine + Water => Choline + Glycerol 3-phosphate + proton in the cytoplasm. Glycerophosphodiester Phosphodiesterase (Glycerophosphocholine) (EC 3.1.4.2, 3.1.4.46), encoded by WP_003652308.1 or A131_RS08340 or A131_RS03010 or A131_RS06385 or WP_035423145.1.
- Choline + Nicotinamide adenine dinucleotide phosphate <=> betaine aldehyde + proton + Nicotinamide adenine dinucleotide phosphate - reduced in the cytoplasm. Choline dehydrogenase (NADP), encoded by A131_RS08940.
- ATP + Choline => ADP + choline phosphate(1-) + proton in the cytoplasm. Choline Kinase (EC 2.7.1.32), encoded by A131_RS00430 or WP_035422696.1.
- Dodecanoyl-ACP (n-C12:0ACP) + Glycerol 3-phosphate => 1-acyl-sn-glycerol 3-phosphate(2-) + acyl carrier protein in the cytoplasm. glycerol-3-phosphate acyltransferase (C12:0) (EC 2.3.1.15), encoded by A131_RS00870 and A131_RS01975.
- 1-acyl-sn-glycerol 3-phosphate(2-) + Dodecanoyl-ACP (n-C12:0ACP) => acyl carrier protein + 1,2-didodecanoyl-sn-glycerol 3-phosphate in the cytoplasm. 1-tetradecanoyl-sn-glycerol 3-phosphate O-acyltransferase (n-C12:0) (EC 2.3.1.51), encoded by A131_RS01840 or WP_003647492.1.
- 1-acyl-sn-glycerol 3-phosphate(2-) + Water => laurate + Glycerol 3-phosphate + proton in the cytoplasm. Lysophospholipase L1 (2-acylglycerophosphotidate, n-C12:0) (EC 3.1.1.5), encoded by WP_003647176.1.
- Glycerol 3-phosphate + Myristoyl-ACP (n-C14:0ACP) => 1-tetradecanoyl-sn-glycerol 3-phosphate + acyl carrier protein in the cytoplasm. glycerol-3-phosphate acyltransferase (C14:0) (EC 2.3.1.15), encoded by A131_RS00870 and A131_RS01975.
- 1-tetradecanoyl-sn-glycerol 3-phosphate + Tetradecanoyl-CoA (n-C14:0CoA) => Coenzyme A + 1,2-ditetradecanoyl-sn-glycerol 3-phosphate in the cytoplasm. myristoyl-1-acylglycerol-3-phosphate O-acyltransferase (EC 2.3.1.51), encoded by A131_RS01840 or WP_003647492.1.
- 1-tetradecanoyl-sn-glycerol 3-phosphate + Myristoyl-ACP (n-C14:0ACP) => acyl carrier protein + 1,2-ditetradecanoyl-sn-glycerol 3-phosphate in the cytoplasm. 1-tetradecanoyl-sn-glycerol 3-phosphate O-acyltransferase (n-C14:0) (EC 2.3.1.51), encoded by A131_RS01840 or WP_003647492.1.
- 1-tetradecanoyl-sn-glycerol 3-phosphate + Water => Glycerol 3-phosphate + proton + tetradecanoate (n-C14:0) in the cytoplasm. Lysophospholipase L1 (2-acylglycerophosphotidate, n-C14:0) (EC 3.1.1.5), encoded by WP_003647176.1.
- Glycerol 3-phosphate + cis-tetradec-7-enoyl-[acyl-carrier protein] (n-C14:1) => 1-tetradec-7-enoyl-sn-glycerol 3-phosphate + acyl carrier protein in the cytoplasm. glycerol-3-phosphate acyltransferase (C14:1) (EC 2.3.1.15), encoded by A131_RS01975 and A131_RS00870.
- 1-tetradec-7-enoyl-sn-glycerol 3-phosphate + cis-tetradec-7-enoyl-[acyl-carrier protein] (n-C14:1) => acyl carrier protein + 1,2-ditetradec-7-enoyl-sn-glycerol 3-phosphate in the cytoplasm. 1-tetradec-7-enoyl-sn-glycerol 3-phosphate O-acyltransferase (n-C14:1) (EC 2.3.1.51), encoded by A131_RS01840 or WP_003647492.1.
- 1-tetradec-7-enoyl-sn-glycerol 3-phosphate + Water => Glycerol 3-phosphate + proton + tetradecenoate (n-C14:1) in the cytoplasm. Lysophospholipase L1 (2-acylglycerophosphotidate, n-C14:1) (EC 3.1.1.5), encoded by WP_003647176.1.
- Glycerol 3-phosphate + Palmitoyl-ACP (n-C16:0ACP) => 1-hexadecanoyl-sn-glycerol 3-phosphate + acyl carrier protein in the cytoplasm. glycerol-3-phosphate acyltransferase (C16:0) (EC 2.3.1.15), encoded by A131_RS00870 and A131_RS01975.
- 1-hexadecanoyl-sn-glycerol 3-phosphate + Palmitoyl-CoA (n-C16:0CoA) => Coenzyme A + 1,2-dihexadecanoyl-sn-glycerol 3-phosphate in the cytoplasm. palmitoyl-1-acylglycerol-3-phosphate O-acyltransferase (EC 2.3.1.51), encoded by A131_RS01840 or WP_003647492.1.
- 1-hexadecanoyl-sn-glycerol 3-phosphate + Palmitoyl-ACP (n-C16:0ACP) => acyl carrier protein + 1,2-dihexadecanoyl-sn-glycerol 3-phosphate in the cytoplasm. 1-hexadecanoyl-sn-glycerol 3-phosphate O-acyltransferase (n-C16:0) (EC 2.3.1.51), encoded by WP_003647492.1 or A131_RS01840.
- 1-hexadecanoyl-sn-glycerol 3-phosphate + Water => Glycerol 3-phosphate + proton + Hexadecanoate (n-C16:0) in the cytoplasm. Lysophospholipase L1 (2-acylglycerophosphotidate, n-C16:0) (EC 3.1.1.5), encoded by WP_003647176.1.
- Glycerol 3-phosphate + cis-hexadec-9-enoyl-[acyl-carrier protein] (n-C16:1) => 1-hexadec-9-enoyl-sn-glycerol 3-phosphate + acyl carrier protein in the cytoplasm. glycerol-3-phosphate acyltransferase (C16:1) (EC 2.3.1.15), encoded by A131_RS00870 and A131_RS01975.
- 1-hexadec-9-enoyl-sn-glycerol 3-phosphate + cis-hexadec-9-enoyl-[acyl-carrier protein] (n-C16:1) => acyl carrier protein + 1,2-dihexadec-9-enoyl-sn-glycerol 3-phosphate in the cytoplasm. 1-hexadec-7-enoyl-sn-glycerol 3-phosphate O-acyltransferase (n-C16:1) (EC 2.3.1.51), encoded by A131_RS01840 or WP_003647492.1.
- 1-hexadec-9-enoyl-sn-glycerol 3-phosphate + Water => Glycerol 3-phosphate + proton + Hexadecenoate (n-C16:1) in the cytoplasm. Lysophospholipase L1 (2-acylglycerophosphotidate, n-C16:1) (EC 3.1.1.5), encoded by WP_003647176.1.
- Glycerol 3-phosphate + Octadecanoyl-ACP (n-C18:0ACP) => 1-octadecanoyl-sn-glycerol 3-phosphate + acyl carrier protein in the cytoplasm. glycerol-3-phosphate acyltransferase (C18:0) (EC 2.3.1.15), encoded by A131_RS00870 and A131_RS01975.
- 1-octadecanoyl-sn-glycerol 3-phosphate + Stearoyl-CoA (n-C18:0CoA) => Coenzyme A + 1,2-dioctadecanoyl-sn-glycerol 3-phosphate in the cytoplasm. stearoyl-1-acylglycerol-3-phosphate O-acyltransferase (EC 2.3.1.51), encoded by A131_RS01840 or WP_003647492.1.
- 1-octadecanoyl-sn-glycerol 3-phosphate + Octadecanoyl-ACP (n-C18:0ACP) => acyl carrier protein + 1,2-dioctadecanoyl-sn-glycerol 3-phosphate in the cytoplasm. 1-octadecanoyl-sn-glycerol 3-phosphate O-acyltransferase (n-C18:0) (EC 2.3.1.51), encoded by WP_003647492.1 or A131_RS01840.